One subsystem of Lactobacillus paracasei strain CAUH35 (Tjmoutinho/Lactobacillus), a genome-scale metabolic model of Lacticaseibacillus paracasei: 6 reactions and 3 genes.
The model file names no subsystems; reactions are grouped by the subsystem or pathway that their identifiers have in BiGG, VMH, KEGG or MetaCyc, so a group may be only a fragment of its pathway.

1. chenodeoxycholoyltaurine amidohydrolase, EC 3.5.1.24, 3.5.1.74
   H2O + Taurochenodeoxycholate <-> Taurine + Chenodiol  (cytosol)
   Genes: 1597_._19_._peg_._1087 or 1597_._19_._peg_._384

2. Taurocholate amidohydrolase, EC 3.5.1.24
   H2O + Taurocholate <-> Taurine + Cholate  (cytosol)
   Genes: 1597_._19_._peg_._1087 or 1597_._19_._peg_._384

3. Glycocholate amidohydrolase, EC 3.5.1.24
   H2O + Glycocholate <-> Glycine + Cholate  (cytosol)
   Genes: 1597_._19_._peg_._1087 or 1597_._19_._peg_._384

4. Glycochenodeoxycholate amidohydrolase, EC 3.5.1.24
   H2O + Glycochenodeoxycholate <-> Glycine + Chenodiol  (cytosol)
   Genes: 1597_._19_._peg_._1087 or 1597_._19_._peg_._384

5. 3alpha,7alpha,12alpha-trihydroxy-5beta-cholanoyl-CoA:propanoyl-CoA C-acyltransferase, EC 2.3.1.176
   Propionyl-CoA + Choloyl-CoA <-> CoA + 3alpha,7alpha,12alpha-Trihydroxy-5beta-24-oxocholestanoyl-CoA  (cytosol)
   Genes: 1597_._19_._peg_._2817

6. Propanoyl-CoA:acetyl-CoA C-acyltransferase, EC 2.3.1.176
   Propionyl-CoA + Chenodeoxycholoyl-CoA <-> CoA + 3alpha,7alpha-Dihydroxy-5beta-24-oxocholestanoyl-CoA  (cytosol)
   Genes: 1597_._19_._peg_._2817

Genes: 1597_._19_._peg_._1087, 1597_._19_._peg_._384, 1597_._19_._peg_._2817

Subsystem: Primary bile acid biosynthesis